A KEGG organism pathway
Organism: Pseudomonas cucumis (Prokaryotes > Bacteria > other Gammaproteobacteria > Pseudomonas)
Projected from a reference pathway through KEGG orthologs, so not all of it need apply to this organism.
Only part of this genome's gene assignments is listed here. (part 3 of 3)

Further reactions:
- ADP <=> ATP. ATP + NDP <=> ADP + Nucleoside triphosphate (R00331, EC 2.7.4.6). Catalysed by nucleoside-diphosphate kinase: ndk (PSH97_22620).
- L-Glutamate 5-semialdehyde <=> L-Glutamyl 5-phosphate. L-Glutamate 5-semialdehyde + Orthophosphate + NADP+ <=> L-Glutamyl 5-phosphate + NADPH + H+ (R03313, EC 1.2.1.41). Catalysed by glutamate-5-semialdehyde dehydrogenase: PSH97_12020, PSH97_24540.
- N-Acetyl-L-glutamate 5-semialdehyde <=> N-Acetyl-L-glutamate 5-phosphate. N-Acetyl-L-glutamate 5-semialdehyde + Orthophosphate + NADP+ <=> N-Acetyl-L-glutamate 5-phosphate + NADPH + H+ (R03443, EC 1.2.1.38). Catalysed by N-acetyl-gamma-glutamyl-phosphate reductase: argC (PSH97_25280).
- L-Ornithine <=> Putrescine. L-Ornithine <=> Putrescine + CO2 (R00670, EC 4.1.1.17). Catalysed by ornithine decarboxylase: PSH97_03820.
- sn-Glycerol 3-phosphate <=> Glycerone phosphate. sn-Glycerol 3-phosphate + NAD+ <=> Glycerone phosphate + NADH + H+ (R00842, EC 1.1.1.94). Catalysed by glycerol-3-phosphate dehydrogenase (NAD(P)+): PSH97_07530.
- sn-Glycerol 3-phosphate <=> Glycerone phosphate. sn-Glycerol 3-phosphate + NADP+ <=> Glycerone phosphate + NADPH + H+ (R00844, EC 1.1.1.94). Catalysed by glycerol-3-phosphate dehydrogenase (NAD(P)+): PSH97_07530.
- sn-Glycerol 3-phosphate <=> Glycerone phosphate. sn-Glycerol 3-phosphate + FAD <=> Glycerone phosphate + FADH2 (R00848, EC 1.1.5.3). Catalysed by glycerol-3-phosphate dehydrogenase: glpD (PSH97_22240).
- sn-Glycerol 3-phosphate <=> 1-Acyl-sn-glycerol 3-phosphate. sn-Glycerol 3-phosphate + Acyl-CoA <=> 1-Acyl-sn-glycerol 3-phosphate + CoA (R00851, EC 2.3.1.15). Catalysed by glycerol-3-phosphate O-acyltransferase: plsB (PSH97_05225).
- sn-Glycerol 3-phosphate <=> 1-Acyl-sn-glycerol 3-phosphate. Acyl phosphate + sn-Glycerol 3-phosphate <=> 1-Acyl-sn-glycerol 3-phosphate + Orthophosphate (R12241, EC 2.3.1.275). Catalysed by acyl phosphate:glycerol-3-phosphate acyltransferase: plsY (PSH97_25490).
- D-Ribulose 5-phosphate <=> D-Xylulose 5-phosphate (R01529, EC 5.1.3.1). Catalysed by ribulose-phosphate 3-epimerase: rpe (PSH97_25365).
- 2-Polyprenyl-6-methoxyphenol <=> 2-Polyprenyl-6-methoxy-1,4-benzoquinone. 2-Polyprenyl-6-methoxyphenol + Oxygen <=> 2-Polyprenyl-6-methoxy-1,4-benzoquinone + H2O (R08773, EC 1.14.13.-). Catalysed by 2-octaprenyl-6-methoxyphenol hydroxylase: ubiH.
- 2-Polyprenyl-6-methoxy-1,4-benzoquinone <=> 2-Polyprenyl-3-methyl-6-methoxy-1,4-benzoquinone. 2-Polyprenyl-6-methoxy-1,4-benzoquinone + S-Adenosyl-L-methionine <=> 2-Polyprenyl-3-methyl-6-methoxy-1,4-benzoquinone + S-Adenosyl-L-homocysteine (R08774). Catalysed by demethylmenaquinone methyltransferase / 2-methoxy-6-polyprenyl-1,4-benzoquinol methylase: ubiE.
- 2-Polyprenyl-3-methyl-6-methoxy-1,4-benzoquinone <=> 2-Polyprenyl-3-methyl-5-hydroxy-6-methoxy-1,4-benzoquinone. 2-Polyprenyl-3-methyl-6-methoxy-1,4-benzoquinone + Reduced acceptor + Oxygen <=> 2-Polyprenyl-3-methyl-5-hydroxy-6-methoxy-1,4-benzoquinone + Acceptor + H2O (R08775, EC 1.14.13.-). Catalysed by 3-demethoxyubiquinol 3-hydroxylase: coq7.
- D-Fructose 1,6-bisphosphate <=> Glycerone phosphate + D-Glyceraldehyde 3-phosphate (R01068, EC 4.1.2.13). Catalysed by fructose-bisphosphate aldolase, class II: fba (PSH97_26040).
- D-Glyceraldehyde 3-phosphate <=> Glycerone phosphate (R01015, EC 5.3.1.1). Catalysed by triosephosphate isomerase (TIM): tpiA (PSH97_03670).
- D-Glyceraldehyde 3-phosphate <=> 3-Phospho-D-glyceroyl phosphate. D-Glyceraldehyde 3-phosphate + Orthophosphate + NAD+ <=> 3-Phospho-D-glyceroyl phosphate + NADH + H+ (R01061, EC 1.2.1.12). Catalysed by glyceraldehyde 3-phosphate dehydrogenase (phosphorylating): PSH97_09615, gap (PSH97_21335).
- D-Glyceraldehyde 3-phosphate + D-Fructose 6-phosphate <=> D-Erythrose 4-phosphate + D-Xylulose 5-phosphate. D-Fructose 6-phosphate + D-Glyceraldehyde 3-phosphate <=> D-Erythrose 4-phosphate + D-Xylulose 5-phosphate (R01067, EC 2.2.1.1). Catalysed by transketolase: tkt (PSH97_26065).
- D-Glyceraldehyde 3-phosphate + Sedoheptulose 7-phosphate <=> D-Xylulose 5-phosphate + D-Ribose 5-phosphate. Sedoheptulose 7-phosphate + D-Glyceraldehyde 3-phosphate <=> D-Ribose 5-phosphate + D-Xylulose 5-phosphate (R01641, EC 2.2.1.1). Catalysed by transketolase: tkt.
- D-Ribose 5-phosphate <=> 5-Phospho-alpha-D-ribose 1-diphosphate. ATP + D-Ribose 5-phosphate <=> AMP + 5-Phospho-alpha-D-ribose 1-diphosphate (R01049, EC 2.7.6.1). Catalysed by ribose-phosphate pyrophosphokinase: PSH97_14575, PSH97_23425.
- D-Ribose 5-phosphate <=> D-Ribulose 5-phosphate (R01056, EC 5.3.1.6). Catalysed by ribose 5-phosphate isomerase A: rpiA (PSH97_26645).
- D-Glyceraldehyde 3-phosphate + Sedoheptulose 7-phosphate <=> D-Erythrose 4-phosphate + D-Fructose 6-phosphate. Sedoheptulose 7-phosphate + D-Glyceraldehyde 3-phosphate <=> D-Erythrose 4-phosphate + D-Fructose 6-phosphate (R08575, EC 2.2.1.2). Catalysed by transaldolase: tal (PSH97_09710).
- D-Fructose 6-phosphate <=> D-Fructose 1,6-bisphosphate. D-Fructose 1,6-bisphosphate + H2O <=> D-Fructose 6-phosphate + Orthophosphate (R00762, EC 3.1.3.11). Catalysed by fructose-1,6-bisphosphatase I: PSH97_01640.
- 2-Oxoadipate <=> Glutaryl-CoA. 2-Oxoadipate + CoA + NAD+ <=> Glutaryl-CoA + CO2 + NADH + H+ (R01933, EC 1.2.1.-). Catalysed by dihydrolipoyl dehydrogenase: lpdA; 2-oxoglutarate dehydrogenase E2 component (dihydrolipoamide succinyltransferase): odhB.
- Glutaryl-CoA <=> Crotonoyl-CoA. Glutaryl-CoA + Electron-transferring flavoprotein <=> Crotonoyl-CoA + Reduced electron-transferring flavoprotein + CO2 (R02488, EC 1.3.8.6). Catalysed by glutaryl-CoA dehydrogenase: PSH97_00570.
- Indole <=> L-Tryptophan. L-Serine + Indole <=> L-Tryptophan + H2O (R00674, EC 4.2.1.20). Catalysed by tryptophan synthase alpha chain: trpA; tryptophan synthase beta chain: trpB.
- Urea <=> Urea-1-carboxylate. ATP + Urea + HCO3- <=> ADP + Orthophosphate + Urea-1-carboxylate (R00774, EC 6.3.4.6). Catalysed by urea/guanidine carboxylase: uca (PSH97_06440).
- Urea-1-carboxylate <=> CO2. Urea-1-carboxylate + H2O <=> 2 CO2 + 2 Ammonia (R00005, EC 3.5.1.54). Catalysed by allophanate hydrolase: atzF (PSH97_06435).
- L-Arginine <=> L-Citrulline. L-Arginine + H2O <=> L-Citrulline + Ammonia (R00552, EC 3.5.3.6). Catalysed by arginine deiminase: arcA (PSH97_21360).
- L-Arginine <=> Agmatine. L-Arginine <=> Agmatine + CO2 (R00566, EC 4.1.1.19). Catalysed by arginine decarboxylase: PSH97_12760; arginine decarboxylase: speA (PSH97_03010).
- Agmatine <=> Putrescine. Agmatine + H2O <=> Putrescine + Urea (R01157, EC 3.5.3.11). Catalysed by agmatinase: speB (PSH97_13465).
- Agmatine <=> N-Carbamoylputrescine. Agmatine + H2O <=> N-Carbamoylputrescine + Ammonia (R01416, EC 3.5.3.12). Catalysed by agmatine deiminase: aguA (PSH97_01320).
- Prephenate <=> 3-(4-Hydroxyphenyl)pyruvate. Prephenate + NAD+ <=> 3-(4-Hydroxyphenyl)pyruvate + CO2 + NADH + H+ (R01728, EC 1.3.1.12). Catalysed by cyclohexadieny/prephenate dehydrogenase / 3-phosphoshikimate 1-carboxyvinyltransferase: PSH97_20215.
- Isocitrate <=> Oxalosuccinate. Isocitrate + NADP+ <=> Oxalosuccinate + NADPH + H+ (R01899, EC 1.1.1.42). Catalysed by isocitrate dehydrogenase: icd (PSH97_18340), PSH97_18345.
- Oxalosuccinate <=> 2-Oxoglutarate. Oxalosuccinate <=> 2-Oxoglutarate + CO2 (R00268, EC 1.1.1.42). Catalysed by isocitrate dehydrogenase: icd, PSH97_18345.
- (S)-Malate <=> Oxaloacetate. (S)-Malate + Quinone <=> Oxaloacetate + Hydroquinone (R00361, EC 1.1.5.4). Catalysed by malate dehydrogenase (quinone): mqo (PSH97_17665), mqo (PSH97_23300).
- (S)-Malate <=> Fumarate. (S)-Malate <=> Fumarate + H2O (R01082, EC 4.2.1.2). Catalysed by fumarate hydratase, class I: PSH97_21870; fumarate hydratase, class II: PSH97_04125, PSH97_20305.
- D-Glucose 1-phosphate <=> alpha-D-Glucose 6-phosphate (R00959, EC 5.4.2.2). Catalysed by phosphoglucomutase: pgm (PSH97_13875).
- alpha-D-Glucose 6-phosphate <=> beta-D-Glucose 6-phosphate (R02739, EC 5.1.3.15, 5.3.1.9). Catalysed by glucose-6-phosphate 1-epimerase: PSH97_27935; glucose-6-phosphate isomerase: pgi (PSH97_23725).
- beta-D-Glucose 6-phosphate <=> D-Glucono-1,5-lactone 6-phosphate. beta-D-Glucose 6-phosphate + NADP+ <=> D-Glucono-1,5-lactone 6-phosphate + NADPH + H+ (R02736, EC 1.1.1.363, 1.1.1.49). Catalysed by glucose-6-phosphate 1-dehydrogenase: zwf (PSH97_13510), zwf (PSH97_21270).
- D-Glucono-1,5-lactone 6-phosphate <=> 6-Phospho-D-gluconate. D-Glucono-1,5-lactone 6-phosphate + H2O <=> 6-Phospho-D-gluconate (R02035, EC 3.1.1.31). Catalysed by 6-phosphogluconolactonase: pgl (PSH97_21265); 6-phosphogluconolactonase: PSH97_12865.
- 6-Phospho-D-gluconate <=> D-Ribulose 5-phosphate. 6-Phospho-D-gluconate + NADP+ <=> D-Ribulose 5-phosphate + CO2 + NADPH + H+ (R01528, EC 1.1.1.44). Catalysed by 6-phosphogluconate dehydrogenase: gnd (PSH97_13505).
- 6-Phospho-D-gluconate <=> D-Ribulose 5-phosphate. 6-Phospho-D-gluconate + NAD+ <=> D-Ribulose 5-phosphate + CO2 + NADH + H+ (R10221, EC 1.1.1.343). Catalysed by 6-phosphogluconate dehydrogenase: gnd.
- beta-D-Glucose 6-phosphate <=> D-Glucono-1,5-lactone 6-phosphate. beta-D-Glucose 6-phosphate + NAD+ <=> D-Glucono-1,5-lactone 6-phosphate + NADH + H+ (R10907, EC 1.1.1.363). Catalysed by glucose-6-phosphate 1-dehydrogenase: zwf.
- alpha-D-Glucose 6-phosphate <=> beta-D-Fructose 6-phosphate (R02740, EC 5.3.1.9). Catalysed by glucose-6-phosphate isomerase: pgi.
- alpha-D-Glucose 6-phosphate <=> D-Fructose 6-phosphate (R13199, EC 5.3.1.9). Catalysed by glucose-6-phosphate isomerase: pgi.
- D-Glucose 1-phosphate <=> D-Glucose 6-phosphate (R08639, EC 5.4.2.2). Catalysed by phosphoglucomutase: pgm.
- D-Glucose 6-phosphate <=> D-Glucose. ATP + D-Glucose <=> ADP + D-Glucose 6-phosphate (R00299, EC 2.7.1.2). Catalysed by glucokinase: PSH97_21325.
- D-Gluconic acid <=> 6-Phospho-D-gluconate. ATP + D-Gluconic acid <=> ADP + 6-Phospho-D-gluconate (R01737, EC 2.7.1.12). Catalysed by gluconokinase: PSH97_21155.
- D-Glucose <=> D-Glucono-1,5-lactone. D-Glucose + Ubiquinone <=> D-Glucono-1,5-lactone + Ubiquinol (R06620, EC 1.1.5.2). Catalysed by quinoprotein glucose dehydrogenase: PSH97_22445.
- D-Glucose 6-phosphate <=> D-Fructose 6-phosphate (R00771, EC 5.3.1.9). Catalysed by glucose-6-phosphate isomerase: pgi.
- 1D-myo-Inositol 3-phosphate <=> myo-Inositol. 1D-myo-Inositol 3-phosphate + H2O <=> myo-Inositol + Orthophosphate (R01187, EC 3.1.3.25). Catalysed by myo-inositol-1(or 4)-monophosphatase: suhB (PSH97_22675).
- myo-Inositol <=> 2,4,6/3,5-Pentahydroxycyclohexanone. myo-Inositol + NAD+ <=> 2,4,6/3,5-Pentahydroxycyclohexanone + NADH + H+ (R01183, EC 1.1.1.18). Catalysed by myo-inositol 2-dehydrogenase / D-chiro-inositol 1-dehydrogenase: PSH97_11910, PSH97_17285.
- Starch <=> D-Glucose 1-phosphate. Starch + Orthophosphate <=> Amylose + D-Glucose 1-phosphate (R02111, EC 2.4.1.1). Catalysed by glycogen phosphorylase: PSH97_01625; 4-alpha-glucanotransferase: malQ (PSH97_13265).
- Starch <=> Maltose + Dextrin. Starch <=> Dextrin + Maltose (R02112, EC 3.2.1.1). Catalysed by maltose alpha-D-glucosyltransferase / alpha-amylase: treS (PSH97_13225).
- Maltodextrin <=> Maltose. Maltodextrin + H2O <=> Maltose (R11262, EC 3.2.1.1). Catalysed by maltose alpha-D-glucosyltransferase / alpha-amylase: treS.
- L-Homoserine <=> O-Succinyl-L-homoserine. Succinyl-CoA + L-Homoserine <=> CoA + O-Succinyl-L-homoserine (R01777, EC 2.3.1.46). Catalysed by homoserine O-acetyltransferase/O-succinyltransferase: PSH97_26355.
- Succinate <=> Succinyl-CoA. ATP + Succinate + CoA <=> ADP + Orthophosphate + Succinyl-CoA (R00405, EC 6.2.1.5). Catalysed by succinyl-CoA synthetase alpha subunit: sucD (PSH97_08335); succinyl-CoA synthetase beta subunit: sucC (PSH97_08330).
- Succinate <=> Fumarate. Quinone + Succinate <=> Hydroquinone + Fumarate (R02164, EC 1.3.5.1). Catalysed by succinate dehydrogenase flavoprotein subunit: sdhA (PSH97_08305); succinate dehydrogenase iron-sulfur subunit: PSH97_08310; succinate dehydrogenase cytochrome b subunit: sdhC (PSH97_08295); succinate dehydrogenase membrane anchor subunit: sdhD (PSH97_08300).
- Succinate <=> Succinyl-CoA. Succinyl-CoA + Acetate <=> Acetyl-CoA + Succinate (R10343, EC 2.8.3.18). Catalysed by succinyl-CoA:acetate CoA-transferase: PSH97_00545.
- L-Threonine <=> Glycine. L-Threonine <=> Glycine + Acetaldehyde (R00751, EC 4.1.2.48). Catalysed by threonine aldolase: ltaE (PSH97_07180), PSH97_25805.
- L-Threonine <=> 2-Oxobutanoate. L-Threonine <=> 2-Oxobutanoate + Ammonia (R00996, EC 4.3.1.19). Catalysed by threonine dehydratase: PSH97_11970, ilvA; L-serine/L-threonine ammonia-lyase: PSH97_17395.
- Penicillin <=> 6-Aminopenicillanate. Penicillin + H2O <=> Carboxylate + 6-Aminopenicillanate (R02170, EC 3.5.1.11). Catalysed by penicillin G amidase: PSH97_26710.
- Fe-coproporphyrin III <=> Coproporphyrin III. Fe-coproporphyrin III + 2 H+ <=> Coproporphyrin III + Fe2+ (R11329, EC 4.99.1.9). Catalysed by protoporphyrin/coproporphyrin ferrochelatase: hemH.
- Aminofructose 6-phosphate <=> Iminoerythrose 4-phosphate. Aminofructose 6-phosphate + D-Ribose 5-phosphate <=> Iminoerythrose 4-phosphate + Sedoheptulose 7-phosphate (R06590, EC 2.2.1.1). Catalysed by transketolase: tkt.
- AMP <=> ADP. ATP + AMP <=> 2 ADP (R00127, EC 2.7.4.3). Catalysed by adenylate kinase: adk (PSH97_05155).
- IMP <=> 1-(5'-Phosphoribosyl)-5-formamido-4-imidazolecarboxamide. IMP + H2O <=> 1-(5'-Phosphoribosyl)-5-formamido-4-imidazolecarboxamide (R01127, EC 3.5.4.10). Catalysed by phosphoribosylaminoimidazolecarboxamide formyltransferase / IMP cyclohydrolase: purH (PSH97_02940).
- IMP <=> Xanthosine 5'-phosphate. IMP + NAD+ + H2O <=> Xanthosine 5'-phosphate + NADH + H+ (R01130, EC 1.1.1.205). Catalysed by IMP dehydrogenase: guaB (PSH97_22535).
- Xanthosine 5'-phosphate <=> Xanthine. Xanthosine 5'-phosphate + Diphosphate <=> Xanthine + 5-Phospho-alpha-D-ribose 1-diphosphate (R02142, EC 2.4.2.22, 2.4.2.8). Catalysed by hypoxanthine phosphoribosyltransferase: PSH97_23320; xanthine phosphoribosyltransferase: PSH97_27315.
- Xanthosine 5'-phosphate <=> Xanthosine. Xanthosine 5'-phosphate + H2O <=> Xanthosine + Orthophosphate (R02719, EC 3.1.3.5). Catalysed by 5'-nucleotidase: PSH97_19920; 5'/3'-nucleotidase: surE (PSH97_05440).
- Xanthosine <=> Xanthine. Xanthosine + Orthophosphate <=> Xanthine + alpha-D-Ribose 1-phosphate (R02297, EC 2.4.2.1). Catalysed by purine/pyrimidine-nucleoside phosphorylase: PSH97_19640.
- L-Asparagine <=> L-Aspartate. L-Asparagine + H2O <=> L-Aspartate + Ammonia (R00485, EC 3.5.1.1, 3.5.1.38). Catalysed by L-asparaginase: PSH97_27975; glutamin-(asparagin-)ase: PSH97_10100.
- Sulfate <=> Adenylyl sulfate. ATP + Sulfate <=> Diphosphate + Adenylyl sulfate (R00529, EC 2.7.7.4). Catalysed by bifunctional enzyme CysN/CysC: cysN (PSH97_04285); sulfate adenylyltransferase subunit 2: cysD (PSH97_04280).
- L-Asparagine <=> L-Aspartate. ATP + L-Aspartate + L-Glutamine + H2O <=> AMP + Diphosphate + L-Asparagine + L-Glutamate (R00578, EC 6.3.5.4). Catalysed by asparagine synthase (glutamine-hydrolysing): PSH97_20335.
- N-Acetylornithine <=> L-Ornithine. N-Acetylornithine + H2O <=> Acetate + L-Ornithine (R00669, EC 3.5.1.16). Catalysed by acetylornithine deacetylase: argE (PSH97_15595), argE (PSH97_26825).
- Ethanol <=> Acetaldehyde. Ethanol + NADP+ <=> Acetaldehyde + NADPH + H+ (R00746, EC 1.1.1.2). Catalysed by alcohol dehydrogenase (NADP+): PSH97_20435.
- Ethanol <=> Acetaldehyde. Ethanol + NAD+ <=> Acetaldehyde + NADH + H+ (R00754, EC 1.1.1.1). Catalysed by S-(hydroxymethyl)glutathione dehydrogenase / alcohol dehydrogenase: PSH97_05420; alcohol dehydrogenase, propanol-preferring: PSH97_17820; alcohol dehydrogenase: yiaY (PSH97_06315).
- 5-Phosphoribosylamine <=> 5-Phospho-alpha-D-ribose 1-diphosphate. 5-Phosphoribosylamine + Diphosphate + L-Glutamate <=> L-Glutamine + 5-Phospho-alpha-D-ribose 1-diphosphate + H2O (R01072, EC 2.4.2.14). Catalysed by amidophosphoribosyltransferase: purF (PSH97_10005).
- L-Leucine <=> 4-Methyl-2-oxopentanoate. L-Leucine + H2O + NAD+ <=> 4-Methyl-2-oxopentanoate + Ammonia + NADH + H+ (R01088, EC 1.4.1.9). Catalysed by leucine dehydrogenase: PSH97_04460.
- L-Leucine <=> 4-Methyl-2-oxopentanoate. L-Leucine + 2-Oxoglutarate <=> 4-Methyl-2-oxopentanoate + L-Glutamate (R01090, EC 2.6.1.42). Catalysed by branched-chain amino acid aminotransferase: PSH97_12235.
- Butanoyl-CoA <=> Crotonoyl-CoA. Butanoyl-CoA + NAD+ <=> Crotonoyl-CoA + NADH + H+ (R01171, EC 1.3.1.44). Catalysed by enoyl-[acyl-carrier protein] reductase / trans-2-enoyl-CoA reductase (NAD+): PSH97_11515.
- Butanoyl-CoA <=> Crotonoyl-CoA. Butanoyl-CoA + FAD <=> FADH2 + Crotonoyl-CoA (R01175, EC 1.3.8.1, 1.3.8.7). Catalysed by butyryl-CoA dehydrogenase: PSH97_14435; acyl-CoA dehydrogenase: PSH97_09385, PSH97_18565.
- alpha-D-Glucose <=> beta-D-Glucose (R01602, EC 5.1.3.3). Catalysed by aldose 1-epimerase: PSH97_12385, PSH97_19025.
- beta-D-Glucose <=> beta-D-Glucose 6-phosphate. ATP + beta-D-Glucose <=> ADP + beta-D-Glucose 6-phosphate (R01600, EC 2.7.1.2). Catalysed by glucokinase: PSH97_21325.
- Apo-[acyl-carrier protein] <=> Acyl-carrier protein. CoA + Apo-[acyl-carrier protein] <=> Adenosine 3',5'-bisphosphate + Acyl-carrier protein (R01625, EC 2.7.8.7). Catalysed by enterobactin synthetase component D / holo-[acyl-carrier protein] synthase: PSH97_07340.
- alpha-D-Glucose <=> alpha-D-Glucose 6-phosphate. ATP + alpha-D-Glucose <=> ADP + alpha-D-Glucose 6-phosphate (R01786, EC 2.7.1.2). Catalysed by glucokinase: PSH97_21325.
- (S)-3-Hydroxybutanoyl-CoA <=> Acetoacetyl-CoA. (S)-3-Hydroxybutanoyl-CoA + NAD+ <=> Acetoacetyl-CoA + NADH + H+ (R01975, EC 1.1.1.35). Catalysed by 3-hydroxyacyl-CoA dehydrogenase / enoyl-CoA hydratase / 3-hydroxybutyryl-CoA epimerase: PSH97_09025; 3-hydroxyacyl-CoA dehydrogenase / enoyl-CoA hydratase / 3-hydroxybutyryl-CoA epimerase / enoyl-CoA isomerase: fadB (PSH97_09545).
- N-Acetylornithine <=> N-Acetyl-L-glutamate 5-semialdehyde. N-Acetylornithine + 2-Oxoglutarate <=> N-Acetyl-L-glutamate 5-semialdehyde + L-Glutamate (R02283, EC 2.6.1.11). Catalysed by acetylornithine/N-succinyldiaminopimelate aminotransferase: PSH97_04755.
- Prunasin <=> Mandelonitrile. Prunasin + H2O <=> Mandelonitrile + D-Glucose (R02558, EC 3.2.1.21). Catalysed by beta-glucosidase: bglX.
- (R,R)-Butane-2,3-diol <=> (R)-Acetoin. (R,R)-Butane-2,3-diol + NAD+ <=> (R)-Acetoin + NADH + H+ (R02946, EC 1.1.1.4). Catalysed by (R,R)-butanediol dehydrogenase / meso-butanediol dehydrogenase / diacetyl reductase: PSH97_15815.
- Prunasin <=> Amygdalin. Prunasin + D-Glucose <=> Amygdalin + H2O (R02985, EC 3.2.1.21). Catalysed by beta-glucosidase: bglX.
- (S)-3-Hydroxybutanoyl-CoA <=> Crotonoyl-CoA. (S)-3-Hydroxybutanoyl-CoA <=> Crotonoyl-CoA + H2O (R03026, EC 4.2.1.17). Catalysed by enoyl-CoA hydratase: PSH97_14430; 3-hydroxyacyl-CoA dehydrogenase / enoyl-CoA hydratase / 3-hydroxybutyryl-CoA epimerase: PSH97_09025; 3-hydroxyacyl-CoA dehydrogenase / enoyl-CoA hydratase / 3-hydroxybutyryl-CoA epimerase / enoyl-CoA isomerase: fadB.
- (S)-2-Methylbutanoyl-CoA <=> 2-Methylbut-2-enoyl-CoA. (S)-2-Methylbutanoyl-CoA + Acceptor <=> 2-Methylbut-2-enoyl-CoA + Reduced acceptor (R03172, EC 1.3.8.1, 1.3.8.7). Catalysed by butyryl-CoA dehydrogenase: PSH97_14435; acyl-CoA dehydrogenase: PSH97_09385, PSH97_18565.
- Links (S)-2-Methylbutanoyl-CoA and CoA. (S)-2-Methylbutanoyl-CoA + Enzyme N6-(dihydrolipoyl)lysine <=> CoA + [Dihydrolipoyllysine-residue (2-methylpropanoyl)transferase] S-(2-methylbutanoyl)dihydrolipoyllysine (R03174, EC 2.3.1.168). Catalysed by 2-oxoisovalerate dehydrogenase E2 component (dihydrolipoyl transacylase): PSH97_04475, PSH97_12245.
- (S,S)-Butane-2,3-diol <=> (S)-Acetoin. (S,S)-Butane-2,3-diol + NAD+ <=> (S)-Acetoin + NADH + H+ (R03707, EC 1.1.1.76). Catalysed by meso-butanediol dehydrogenase / (S,S)-butanediol dehydrogenase / diacetyl reductase: PSH97_16100.
- 5-Phosphoribosylamine <=> 5'-Phosphoribosylglycinamide. ATP + 5-Phosphoribosylamine + Glycine <=> ADP + Orthophosphate + 5'-Phosphoribosylglycinamide (R04144, EC 6.3.4.13). Catalysed by phosphoribosylamine---glycine ligase: purD (PSH97_02935).
- 5'-Phosphoribosylglycinamide <=> 5'-Phosphoribosyl-N-formylglycinamide. 10-Formyltetrahydrofolate + 5'-Phosphoribosylglycinamide <=> Tetrahydrofolate + 5'-Phosphoribosyl-N-formylglycinamide (R04325, EC 2.1.2.2). Catalysed by phosphoribosylglycinamide formyltransferase 1: purN (PSH97_08410).
- 5'-Phosphoribosyl-N-formylglycinamide <=> 2-(Formamido)-N1-(5'-phosphoribosyl)acetamidine. ATP + 5'-Phosphoribosyl-N-formylglycinamide + L-Glutamine + H2O <=> ADP + Orthophosphate + 2-(Formamido)-N1-(5'-phosphoribosyl)acetamidine + L-Glutamate (R04463, EC 6.3.5.3). Catalysed by phosphoribosylformylglycinamidine synthase: purL (PSH97_22915).
- 2-(Formamido)-N1-(5'-phosphoribosyl)acetamidine <=> Aminoimidazole ribotide. ATP + 2-(Formamido)-N1-(5'-phosphoribosyl)acetamidine <=> ADP + Orthophosphate + Aminoimidazole ribotide (R04208, EC 6.3.3.1). Catalysed by phosphoribosylformylglycinamidine cyclo-ligase: purM (PSH97_08415).
- Aminoimidazole ribotide <=> 5-Carboxyamino-1-(5-phospho-D-ribosyl)imidazole. ATP + Aminoimidazole ribotide + HCO3- <=> ADP + Orthophosphate + 5-Carboxyamino-1-(5-phospho-D-ribosyl)imidazole (R07404, EC 6.3.4.18). Catalysed by 5-(carboxyamino)imidazole ribonucleotide synthase: PSH97_27950.
- 5-Carboxyamino-1-(5-phospho-D-ribosyl)imidazole <=> 1-(5-Phospho-D-ribosyl)-5-amino-4-imidazolecarboxylate (R07405, EC 5.4.99.18). Catalysed by 5-(carboxyamino)imidazole ribonucleotide mutase: purE (PSH97_27955).
- 1-(5-Phospho-D-ribosyl)-5-amino-4-imidazolecarboxylate <=> 1-(5'-Phosphoribosyl)-5-amino-4-(N-succinocarboxamide)-imidazole. ATP + 1-(5-Phospho-D-ribosyl)-5-amino-4-imidazolecarboxylate + L-Aspartate <=> ADP + Orthophosphate + 1-(5'-Phosphoribosyl)-5-amino-4-(N-succinocarboxamide)-imidazole (R04591, EC 6.3.2.6). Catalysed by phosphoribosylaminoimidazole-succinocarboxamide synthase: PSH97_06610.
- 1-(5'-Phosphoribosyl)-5-amino-4-(N-succinocarboxamide)-imidazole <=> 1-(5'-Phosphoribosyl)-5-amino-4-imidazolecarboxamide. 1-(5'-Phosphoribosyl)-5-amino-4-(N-succinocarboxamide)-imidazole <=> Fumarate + 1-(5'-Phosphoribosyl)-5-amino-4-imidazolecarboxamide (R04559, EC 4.3.2.2). Catalysed by adenylosuccinate lyase: purB (PSH97_18365).
- 1-(5'-Phosphoribosyl)-5-amino-4-imidazolecarboxamide <=> 1-(5'-Phosphoribosyl)-5-formamido-4-imidazolecarboxamide. 10-Formyltetrahydrofolate + 1-(5'-Phosphoribosyl)-5-amino-4-imidazolecarboxamide <=> Tetrahydrofolate + 1-(5'-Phosphoribosyl)-5-formamido-4-imidazolecarboxamide (R04560, EC 2.1.2.3). Catalysed by phosphoribosylaminoimidazolecarboxamide formyltransferase / IMP cyclohydrolase: purH.
- 5'-Phosphoribosylglycinamide <=> 5'-Phosphoribosyl-N-formylglycinamide. Formate + ATP + 5'-Phosphoribosylglycinamide <=> ADP + Orthophosphate + 5'-Phosphoribosyl-N-formylglycinamide (R06974, EC 6.3.1.21). Catalysed by phosphoribosylglycinamide formyltransferase 2: purT (PSH97_22720).
- (2S,3S)-3-Hydroxy-2-methylbutanoyl-CoA <=> 2-Methylacetoacetyl-CoA. (2S,3S)-3-Hydroxy-2-methylbutanoyl-CoA + NAD+ <=> 2-Methylacetoacetyl-CoA + NADH + H+ (R04203, EC 1.1.1.35). Catalysed by 3-hydroxyacyl-CoA dehydrogenase / enoyl-CoA hydratase / 3-hydroxybutyryl-CoA epimerase: PSH97_09025; 3-hydroxyacyl-CoA dehydrogenase / enoyl-CoA hydratase / 3-hydroxybutyryl-CoA epimerase / enoyl-CoA isomerase: fadB.
- (2S,3S)-3-Hydroxy-2-methylbutanoyl-CoA <=> 2-Methylbut-2-enoyl-CoA. (2S,3S)-3-Hydroxy-2-methylbutanoyl-CoA <=> 2-Methylbut-2-enoyl-CoA + H2O (R04204, EC 4.2.1.17). Catalysed by enoyl-CoA hydratase: PSH97_14430; 3-hydroxyacyl-CoA dehydrogenase / enoyl-CoA hydratase / 3-hydroxybutyryl-CoA epimerase: PSH97_09025; 3-hydroxyacyl-CoA dehydrogenase / enoyl-CoA hydratase / 3-hydroxybutyryl-CoA epimerase / enoyl-CoA isomerase: fadB.
- 2-Octaprenyl-6-methoxy-1,4-benzoquinone <=> 2-Octaprenyl-3-methyl-6-methoxy-1,4-benzoquinone. 2-Octaprenyl-6-methoxy-1,4-benzoquinone + S-Adenosyl-L-methionine <=> 2-Octaprenyl-3-methyl-6-methoxy-1,4-benzoquinone + S-Adenosyl-L-homocysteine (R04990). Catalysed by demethylmenaquinone methyltransferase / 2-methoxy-6-polyprenyl-1,4-benzoquinol methylase: ubiE.
- Ethanol <=> Acetaldehyde. Ethanol + 2 Ferricytochrome c <=> 2 Ferrocytochrome c + Acetaldehyde + 2 H+ (R05198, EC 1.1.2.8). Catalysed by alcohol dehydrogenase (cytochrome c): PSH97_12345.
- 2-Octaprenyl-3-methyl-5-hydroxy-6-methoxy-1,4-benzoquinone <=> Ubiquinone-8. 2-Octaprenyl-3-methyl-5-hydroxy-6-methoxy-1,4-benzoquinone + S-Adenosyl-L-methionine <=> Ubiquinone-8 + S-Adenosyl-L-homocysteine (R05614, EC 2.1.1.64). Catalysed by 2-polyprenyl-6-hydroxyphenyl methylase / 3-demethylubiquinone-9 3-methyltransferase: ubiG.
- meso-2,3-Butanediol <=> (S)-Acetoin. meso-2,3-Butanediol + NAD+ <=> (S)-Acetoin + NADH + H+ (R10504, EC 1.1.1.-). Catalysed by (R,R)-butanediol dehydrogenase / meso-butanediol dehydrogenase / diacetyl reductase: PSH97_15815.
- meso-2,3-Butanediol <=> (R)-Acetoin. meso-2,3-Butanediol + NAD+ <=> (R)-Acetoin + NADH + H+ (R10505, EC 1.1.1.-). Catalysed by meso-butanediol dehydrogenase / (S,S)-butanediol dehydrogenase / diacetyl reductase: PSH97_16100.
- UDP-glucose <=> D-Glucose 1-phosphate. UTP + D-Glucose 1-phosphate <=> Diphosphate + UDP-glucose (R00289, EC 2.7.7.9). Catalysed by UTP--glucose-1-phosphate uridylyltransferase: galU (PSH97_10750), galU (PSH97_14730).
- D-Fructose <=> D-Fructose 6-phosphate. ATP + D-Fructose <=> ADP + D-Fructose 6-phosphate (R00760, EC 2.7.1.4). Catalysed by fructokinase: PSH97_13730.
- Sucrose <=> D-Fructose. Sucrose + H2O <=> D-Fructose + D-Glucose (R00801, EC 3.2.1.26). Catalysed by beta-fructofuranosidase: PSH97_15900.
- (S)-3-Methyl-2-oxopentanoic acid + Enzyme N6-(lipoyl)lysine <=> [Dihydrolipoyllysine-residue (2-methylpropanoyl)transferase] S-(2-methylbutanoyl)dihydrolipoyllysine + CO2 (R04225, EC 1.2.4.4). Catalysed by 2-oxoisovalerate dehydrogenase E1 component subunit alpha: pdhA (PSH97_04465), PSH97_12255; 2-oxoisovalerate dehydrogenase E1 component subunit beta: PSH97_04470, PSH97_12250.
- Enzyme N6-(dihydrolipoyl)lysine + NAD+ <=> Enzyme N6-(lipoyl)lysine + NADH + H+ (R07618, EC 1.8.1.4). Catalysed by dihydrolipoyl dehydrogenase: lpdA.

Other genes on the map:
- PSH97_15205: saccharopine dehydrogenase NADP-binding domain-containing protein [K00808; EC 2.5.1.44]
- glpE (PSH97_25455): thiosulfate sulfurtransferase GlpE [K02439; EC 2.8.1.1]
- plsX (PSH97_20645): phosphate acyltransferase PlsX [K03621; EC 2.3.1.274]
- PSH97_19245: SidA\/IucD\/PvdA family monooxygenase [K10531; EC 1.14.13.195, 1.14.13.196]
- aguB (PSH97_01315): N-carbamoylputrescine amidase [K12251; EC 3.5.1.53]
- PSH97_11750: isocyanide synthase family protein [K22952; EC 4.1.99.24]

The pathway described above: Biosynthesis of secondary metabolites - Pseudomonas cucumis
KEGG pathway pcuc01110

Modules complete in this genome:
- Valine/isoleucine biosynthesis, pyruvate => valine / 2-oxobutanoate => isoleucine (M00019)
- Cysteine biosynthesis, serine => cysteine (M00021)
- Shikimate pathway, phosphoenolpyruvate + erythrose-4P => chorismate (M00022)
- Tryptophan biosynthesis, chorismate => tryptophan (M00023)
- Phenylalanine biosynthesis, chorismate => phenylpyruvate => phenylalanine (M00024)
- Riboflavin biosynthesis, plants and bacteria, GTP => riboflavin/FMN/FAD (M00125)
- Histidine biosynthesis, PRPP => histidine (M00026)
- Tyrosine biosynthesis, chorismate => arogenate => tyrosine (M00040)
- Ubiquinone biosynthesis, prokaryotes, chorismate (+ polyprenyl-PP) => ubiquinol (M00117)
- Pantothenate biosynthesis, valine/L-aspartate => pantothenate (M00119)
- Threonine biosynthesis, aspartate => homoserine => threonine (M00018)
- Heme biosynthesis, plants and bacteria, glutamate => heme (M00121)
- Leucine biosynthesis, 2-oxoisovalerate => 2-oxoisocaproate (M00432)
- Siroheme biosynthesis, glutamyl-tRNA => siroheme (M00846)
- dTDP-L-Rha biosynthesis, Glc-1P => dTDP-L-Rha (M00793)

Related pathways:
- Glycolysis / Gluconeogenesis; Citrate cycle (TCA cycle); Pentose phosphate pathway; Ascorbate and aldarate metabolism; Ubiquinone and other terpenoid-quinone biosynthesis; Arginine biosynthesis; Purine metabolism; Alanine, aspartate and glutamate metabolism; Glycine, serine and threonine metabolism; Monobactam biosynthesis; Cysteine and methionine metabolism; Valine, leucine and isoleucine degradation; Valine, leucine and isoleucine biosynthesis; Lysine biosynthesis; Carbapenem biosynthesis; Histidine metabolism; Tryptophan metabolism; Phenylalanine, tyrosine and tryptophan biosynthesis; Novobiocin biosynthesis; Phosphonate and phosphinate metabolism; Cyanoamino acid metabolism; Starch and sucrose metabolism; Streptomycin biosynthesis; Polyketide sugar unit biosynthesis; Acarbose and validamycin biosynthesis; Glycerophospholipid metabolism; alpha-Linolenic acid metabolism; Glyoxylate and dicarboxylate metabolism; Butanoate metabolism; Riboflavin metabolism; Pantothenate and CoA biosynthesis; Porphyrin metabolism; Terpenoid backbone biosynthesis; Biosynthesis of various alkaloids; Biosynthesis of various other secondary metabolites; Biosynthesis of various plant secondary metabolites; Biosynthesis of siderophore group nonribosomal peptides
